AGORA2 Actinomyces urogenitalis S6 C4: Fatty acid synthesis
Organism: Actinomyces urogenitalis S6 C4
110 reactions and 9 genes.

1. 2-methylpropionyl-ACPmalonyl-[acyl-carrier-protein] C-acyltransferase (decarboxylating) (3OAS2M3), EC 2.3.1.41
   2-methylpropionyl-ACP,isobutyryl-ACP + H+ + Malonyl-[acyl-carrier protein] -> 4-methyl-3-oxo-pentanoyl-ACP + acyl carrier protein + CO2  (cytosol)
   Genes: HMPREF1626_RS05910 and unknown gene

2. 4-methyl-3-oxo-pentanoyl-ACPNADP+ oxidoreductase (3OAR4M5), EC 1.1.1.100
   4-methyl-3-oxo-pentanoyl-ACP + H+ + NADPH <-> 4-methyl-3-hydroxy-pentanoyl-ACP + NADP+  (cytosol)
   Genes: HMPREF1626_RS01985 or HMPREF1626_RS00210

3. 3-methylbutanoyl-ACPmalonyl-[acyl-carrier-protein] C-acyltransferase (decarboxylating) (3OAS3M4), EC 2.3.1.41
   3-methylbutanoyl-ACP,isovaleryl-ACP + H+ + Malonyl-[acyl-carrier protein] -> 5-methyl-3-oxo-hexanoyl-ACP + acyl carrier protein + CO2  (cytosol)
   Genes: unknown gene and HMPREF1626_RS05910

4. 5-methyl-3-oxo-hexanoyl-ACPNADP+ oxidoreductase (3OAR5M6), EC 1.1.1.100
   5-methyl-3-oxo-hexanoyl-ACP + H+ + NADPH <-> 5-methyl-3-hydroxy-hexanoyl-ACP + NADP+  (cytosol)
   Genes: HMPREF1626_RS01985 or HMPREF1626_RS00210

5. 5-methyl-3-hydroxy-hexanoyl-ACP hydro-lyase (3HAD5M6), EC 4.2.1.59
   5-methyl-3-hydroxy-hexanoyl-ACP -> 5-methyl-trans-hex-2-enoyl-ACP + H2O  (cytosol)

6. 5-methyl-trans-hex-2-enoyl-ACPNAD+ oxidoreductase (A-specific) (EAR5M6x), EC 1.3.1.9
   5-methyl-trans-hex-2-enoyl-ACP + H+ + NADH -> 5-methyl-hexanoyl-ACP + NAD+  (cytosol)
   Genes: HMPREF1626_RS00205

7. 5-methyl-hexanoyl-ACPmalonyl-[acyl-carrier-protein] C-acyltransferase (decarboxylating) (3OAS5M6), EC 2.3.1.41
   5-methyl-hexanoyl-ACP + H+ + Malonyl-[acyl-carrier protein] -> 7-methyl-3-oxo-octanoyl-ACP + acyl carrier protein + CO2  (cytosol)
   Genes: unknown gene and HMPREF1626_RS05910

8. 7-methyl-3-oxo-octanoyl-ACPNADP+ oxidoreductase (3OAR7M8), EC 1.1.1.100
   7-methyl-3-oxo-octanoyl-ACP + H+ + NADPH <-> 7-methyl-3-hydroxy-octanoyl-ACP + NADP+  (cytosol)
   Genes: HMPREF1626_RS00210 or HMPREF1626_RS01985

9. 7-methyl-3-hydroxy-octanoyl-ACP hydro-lyase (3HAD7M8), EC 4.2.1.59
   7-methyl-3-hydroxy-octanoyl-ACP -> 7-methyl-trans-oct-2-enoyl-ACP + H2O  (cytosol)

10. 7-methyl-trans-oct-2-enoyl-ACPNAD+ oxidoreductase (A-specific) (EAR7M8x), EC 1.3.1.9
   7-methyl-trans-oct-2-enoyl-ACP + H+ + NADH -> 7-methyl-octanoyl-ACP + NAD+  (cytosol)
   Genes: HMPREF1626_RS00205

11. 7-methyl-octanoyl-ACPmalonyl-[acyl-carrier-protein] C-acyltransferase (decarboxylating) (3OAS7M8), EC 2.3.1.41
   7-methyl-octanoyl-ACP + H+ + Malonyl-[acyl-carrier protein] -> 9-methyl-3-oxo-decanoyl-ACP + acyl carrier protein + CO2  (cytosol)
   Genes: unknown gene and HMPREF1626_RS05910

12. 9-methyl-3-oxo-decanoyl-ACPNADP+ oxidoreductase (3OAR9M10), EC 1.1.1.100
   9-methyl-3-oxo-decanoyl-ACP + H+ + NADPH <-> 9-methyl-3-hydroxy-decanoyl-ACP + NADP+  (cytosol)
   Genes: HMPREF1626_RS01985 or HMPREF1626_RS00210

13. 9-methyl-3-hydroxy-decanoyl-ACP hydro-lyase (3HAD9M10), EC 4.2.1.59
   9-methyl-3-hydroxy-decanoyl-ACP -> 9-methyl-trans-dec-2-enoyl-ACP + H2O  (cytosol)

14. 9-methyl-trans-dec-2-enoyl-ACPNAD+ oxidoreductase (A-specific) (EAR9M10x), EC 1.3.1.9
   9-methyl-trans-dec-2-enoyl-ACP + H+ + NADH -> 9-methyl-decanoyl-ACP + NAD+  (cytosol)
   Genes: HMPREF1626_RS00205

15. 9-methyl-decanoyl-ACPmalonyl-[acyl-carrier-protein] C-acyltransferase (decarboxylating) (3OAS9M10), EC 2.3.1.41
   9-methyl-decanoyl-ACP + H+ + Malonyl-[acyl-carrier protein] -> 11-methyl-3-oxo-dodecanoyl-ACP + acyl carrier protein + CO2  (cytosol)
   Genes: HMPREF1626_RS05910 and unknown gene

16. 11-methyl-3-oxo-dodecanoyl-ACPNADP+ oxidoreductase (3OAR11M12), EC 1.1.1.100
   11-methyl-3-oxo-dodecanoyl-ACP + H+ + NADPH <-> 11-methyl-3-hydroxy-dodecanoyl-ACP + NADP+  (cytosol)
   Genes: HMPREF1626_RS00210 or HMPREF1626_RS01985

17. 11-methyl-3-hydroxy-dodecanoyl-ACP hydro-lyase (3HAD11M12), EC 4.2.1.59
   11-methyl-3-hydroxy-dodecanoyl-ACP -> 11-methyl-trans-dodec-2-enoyl-ACP + H2O  (cytosol)

18. 11-methyl-trans-dodec-2-enoyl-ACPNAD+ oxidoreductase (A-specific) (EAR11M12x), EC 1.3.1.9
   11-methyl-trans-dodec-2-enoyl-ACP + H+ + NADH -> 11-methyl-dodecanoyl-ACP + NAD+  (cytosol)
   Genes: HMPREF1626_RS00205

19. 11-methyl-dodecanoyl-ACPmalonyl-[acyl-carrier-protein] C-acyltransferase (decarboxylating) (3OAS11M12), EC 2.3.1.41
   11-methyl-dodecanoyl-ACP + H+ + Malonyl-[acyl-carrier protein] -> 13-methyl-3-oxo-tetra-decanoyl-ACP + acyl carrier protein + CO2  (cytosol)
   Genes: unknown gene and HMPREF1626_RS05910

20. 13-methyl-3-oxo-tetra-decanoyl-ACPNADP+ oxidoreductase (3OAR13M14), EC 1.1.1.100
   13-methyl-3-oxo-tetra-decanoyl-ACP + H+ + NADPH <-> 13-methyl-3-hydroxy-tetra-decanoyl-ACP + NADP+  (cytosol)
   Genes: HMPREF1626_RS00210 or HMPREF1626_RS01985

21. 13-methyl-3-hydroxy-tetra-decanoyl-ACP hydro-lyase (3HAD13M14), EC 4.2.1.59
   13-methyl-3-hydroxy-tetra-decanoyl-ACP -> 13-methyl-trans-tetra-dec-2-enoyl-ACP + H2O  (cytosol)

22. 13-methyl-trans-tetra-dec-2-enoyl-ACPNAD+ oxidoreductase (A-specific) (EAR13M14x), EC 1.3.1.9
   13-methyl-trans-tetra-dec-2-enoyl-ACP + H+ + NADH -> 13-methyl-tetra-decanoyl-ACP + NAD+  (cytosol)
   Genes: HMPREF1626_RS00205

23. 13-methyl-tetra-decanoyl-ACPmalonyl-[acyl-carrier-protein] C-acyltransferase (decarboxylating) (3OAS13M14), EC 2.3.1.41
   13-methyl-tetra-decanoyl-ACP + H+ + Malonyl-[acyl-carrier protein] -> 15-methyl-3-oxo-hexa-decanoyl-ACP + acyl carrier protein + CO2  (cytosol)
   Genes: HMPREF1626_RS05910 and unknown gene

24. 15-methyl-3-oxo-hexa-decanoyl-ACPNADP+ oxidoreductase (3OAR15M16), EC 1.1.1.100
   15-methyl-3-oxo-hexa-decanoyl-ACP + H+ + NADPH <-> 15-methyl-3-hydroxy-hexa-decanoyl-ACP + NADP+  (cytosol)
   Genes: HMPREF1626_RS00210 or HMPREF1626_RS01985

25. 15-methyl-3-hydroxy-hexa-decanoyl-ACP hydro-lyase (3HAD15M16), EC 4.2.1.59
   15-methyl-3-hydroxy-hexa-decanoyl-ACP -> 15-methyl-trans-hexa-dec-2-enoyl-ACP + H2O  (cytosol)

26. 15-methyl-trans-hexa-dec-2-enoyl-ACPNAD+ oxidoreductase (A-specific) (EAR15M16x), EC 1.3.1.9
   15-methyl-trans-hexa-dec-2-enoyl-ACP + H+ + NADH -> 15-methyl-hexa-decanoyl-ACP + NAD+  (cytosol)
   Genes: HMPREF1626_RS00205

27. 4-methyl-3-oxo-hexanoyl-ACPmalonyl-[acyl-carrier-protein] C-acyltransferase (decarboxylating) (3OAS4M3O6), EC 2.3.1.41
   2-methylbutanoyl-ACP,2-methylbutyryl-ACP + H+ + Malonyl-[acyl-carrier protein] -> 4-methyl-3-oxo-hexanoyl-ACP + acyl carrier protein + CO2  (cytosol)
   Genes: HMPREF1626_RS05910 and unknown gene

28. 4-methyl-3-oxo-hexanoyl-ACPNADP+ oxidoreductase (3OAR4M6), EC 1.1.1.100
   4-methyl-3-oxo-hexanoyl-ACP + H+ + NADPH <-> 4-methyl-3-hydroxy-hexanoyl-ACP + NADP+  (cytosol)
   Genes: HMPREF1626_RS01985 or HMPREF1626_RS00210

29. 4-methyl-3-hydroxy-hexanoyl-ACP hydro-lyase (3HAD4M6), EC 4.2.1.59
   4-methyl-3-hydroxy-hexanoyl-ACP -> 4-methyl-trans-hex-2-enoyl-ACP + H2O  (cytosol)

30. 4-methyl-trans-hex-2-enoyl-ACPNAD+ oxidoreductase (A-specific) (EAR4M6x), EC 1.3.1.9
   4-methyl-trans-hex-2-enoyl-ACP + H+ + NADH -> 4-methyl-hexanoyl-ACP + NAD+  (cytosol)
   Genes: HMPREF1626_RS00205

31. 4-methyl-hexanoyl-ACPmalonyl-[acyl-carrier-protein] C-acyltransferase (decarboxylating) (3OAS4M6), EC 2.3.1.41
   4-methyl-hexanoyl-ACP + H+ + Malonyl-[acyl-carrier protein] -> 6-methyl-3-oxo-octanoyl-ACP + acyl carrier protein + CO2  (cytosol)
   Genes: unknown gene and HMPREF1626_RS05910

32. 6-methyl-3-oxo-octanoyl-ACPNADP+ oxidoreductase (3OAR6M8), EC 1.1.1.100
   6-methyl-3-oxo-octanoyl-ACP + H+ + NADPH <-> 6-methyl-3-hydroxy-octanoyl-ACP + NADP+  (cytosol)
   Genes: HMPREF1626_RS01985 or HMPREF1626_RS00210

33. 6-methyl-3-hydroxy-octanoyl-ACP hydro-lyase (3HAD6M8), EC 4.2.1.59
   6-methyl-3-hydroxy-octanoyl-ACP -> 6-methyl-trans-oct-2-enoyl-ACP + H2O  (cytosol)

34. 6-methyl-trans-oct-2-enoyl-ACPNAD+ oxidoreductase (A-specific) (EAR6M8x), EC 1.3.1.9
   6-methyl-trans-oct-2-enoyl-ACP + H+ + NADH -> 6-methyl-octanoyl-ACP + NAD+  (cytosol)
   Genes: HMPREF1626_RS00205

35. 6-methyl-octanoyl-ACPmalonyl-[acyl-carrier-protein] C-acyltransferase (decarboxylating) (3OAS6M8), EC 2.3.1.41
   6-methyl-octanoyl-ACP + H+ + Malonyl-[acyl-carrier protein] -> 8-methyl-3-oxo-decanoyl-ACP + acyl carrier protein + CO2  (cytosol)
   Genes: unknown gene and HMPREF1626_RS05910

36. 8-methyl-3-oxo-decanoyl-ACPNADP+ oxidoreductase (3OAR8M10), EC 1.1.1.100
   8-methyl-3-oxo-decanoyl-ACP + H+ + NADPH <-> 8-methyl-3-hydroxy-decanoyl-ACP + NADP+  (cytosol)
   Genes: HMPREF1626_RS01985 or HMPREF1626_RS00210

37. 8-methyl-3-hydroxy-decanoyl-ACP hydro-lyase (3HAD8M10), EC 4.2.1.59
   8-methyl-3-hydroxy-decanoyl-ACP -> 8-methyl-trans-dec-2-enoyl-ACP + H2O  (cytosol)

38. 8-methyl-trans-dec-2-enoyl-ACPNAD+ oxidoreductase (A-specific) (EAR8M10x), EC 1.3.1.9
   8-methyl-trans-dec-2-enoyl-ACP + H+ + NADH -> 8-methyl-decanoyl-ACP + NAD+  (cytosol)
   Genes: HMPREF1626_RS00205

39. 8-methyl-decanoyl-ACPmalonyl-[acyl-carrier-protein] C-acyltransferase (decarboxylating) (3OAS8M10), EC 2.3.1.41
   8-methyl-decanoyl-ACP + H+ + Malonyl-[acyl-carrier protein] -> 10-methyl-3-oxo-dodecanoyl-ACP + acyl carrier protein + CO2  (cytosol)
   Genes: unknown gene and HMPREF1626_RS05910

40. 10-methyl-3-oxo-dodecanoyl-ACPNADP+ oxidoreductase (3OAR10M12), EC 1.1.1.100
   10-methyl-3-oxo-dodecanoyl-ACP + H+ + NADPH <-> 10-methyl-3-hydroxy-dodecanoyl-ACP + NADP+  (cytosol)
   Genes: HMPREF1626_RS00210 or HMPREF1626_RS01985

41. 10-methyl-3-hydroxy-dodecanoyl-ACP hydro-lyase (3HAD10M12), EC 4.2.1.59
   10-methyl-3-hydroxy-dodecanoyl-ACP -> 10-methyl-trans-dodec-2-enoyl-ACP + H2O  (cytosol)

42. 10-methyl-trans-dodec-2-enoyl-ACPNAD+ oxidoreductase (A-specific) (EAR10M12x), EC 1.3.1.9
   10-methyl-trans-dodec-2-enoyl-ACP + H+ + NADH -> 10-methyl-dodecanoyl-ACP + NAD+  (cytosol)
   Genes: HMPREF1626_RS00205

43. 10-methyl-dodecanoyl-ACPmalonyl-[acyl-carrier-protein] C-acyltransferase (decarboxylating) (3OAS10M12), EC 2.3.1.41
   10-methyl-dodecanoyl-ACP + H+ + Malonyl-[acyl-carrier protein] -> 12-methyl-3-oxo-tetra-decanoyl-ACP + acyl carrier protein + CO2  (cytosol)
   Genes: HMPREF1626_RS05910 and unknown gene

44. 12-methyl-3-oxo-tetra-decanoyl-ACPNADP+ oxidoreductase (3OAR12M14), EC 1.1.1.100
   12-methyl-3-oxo-tetra-decanoyl-ACP + H+ + NADPH <-> 12-methyl-3-hydroxy-tetra-decanoyl-ACP + NADP+  (cytosol)
   Genes: HMPREF1626_RS01985 or HMPREF1626_RS00210

45. 12-methyl-3-hydroxy-tetra-decanoyl-ACP hydro-lyase (3HAD12M14), EC 4.2.1.59
   12-methyl-3-hydroxy-tetra-decanoyl-ACP -> 12-methyl-trans-tetra-dec-2-enoyl-ACP + H2O  (cytosol)

46. 12-methyl-trans-tetra-dec-2-enoyl-ACPNAD+ oxidoreductase (A-specific) (EAR12M14x), EC 1.3.1.9
   12-methyl-trans-tetra-dec-2-enoyl-ACP + H+ + NADH -> 12-methyl-tetra-decanoyl-ACP + NAD+  (cytosol)
   Genes: HMPREF1626_RS00205

47. 12-methyl-tetra-decanoyl-ACPmalonyl-[acyl-carrier-protein] C-acyltransferase (decarboxylating) (3OAS12M14), EC 2.3.1.41
   12-methyl-tetra-decanoyl-ACP + H+ + Malonyl-[acyl-carrier protein] -> 14-methyl-3-oxo-hexa-decanoyl-ACP + acyl carrier protein + CO2  (cytosol)
   Genes: unknown gene and HMPREF1626_RS05910

48. 14-methyl-3-oxo-hexa-decanoyl-ACPNADP+ oxidoreductase (3OAR14M16), EC 1.1.1.100
   14-methyl-3-oxo-hexa-decanoyl-ACP + H+ + NADPH <-> 14-methyl-3-hydroxy-hexa-decanoyl-ACP + NADP+  (cytosol)
   Genes: HMPREF1626_RS01985 or HMPREF1626_RS00210

49. 14-methyl-3-hydroxy-hexa-decanoyl-ACP hydro-lyase (3HAD14M16), EC 4.2.1.59
   14-methyl-3-hydroxy-hexa-decanoyl-ACP -> 14-methyl-trans-hexa-dec-2-enoyl-ACP + H2O  (cytosol)

50. 14-methyl-trans-hexa-dec-2-enoyl-ACPNAD+ oxidoreductase (A-specific) (EAR14M16x), EC 1.3.1.9
   14-methyl-trans-hexa-dec-2-enoyl-ACP + H+ + NADH -> 14-methyl-hexa-decanoyl-ACP + NAD+  (cytosol)
   Genes: HMPREF1626_RS00205

51. enoyl-[acyl-carrier-protein] reductase (NADH) (n-C10:0) (EAR100x), EC 1.3.1.9
   H+ + NADH + trans-Dec-2-enoyl-[acyl-carrier protein] -> Decanoyl-ACP (n-C10:0ACP) + NAD+  (cytosol)
   Genes: HMPREF1626_RS00205

52. 3-oxoacyl-[acyl-carrier-protein] synthase (n-C12:0) (3OAS120), EC 2.3.1.41
   Decanoyl-ACP (n-C10:0ACP) + H+ + Malonyl-[acyl-carrier protein] -> 3-Oxododecanoyl-[acyl-carrier protein] + acyl carrier protein + CO2  (cytosol)
   Genes: HMPREF1626_RS05910 and unknown gene

53. 3-oxoacyl-[acyl-carrier-protein] reductase (n-C12:0) (3OAR120), EC 1.1.1.100
   3-Oxododecanoyl-[acyl-carrier protein] + H+ + NADPH <-> (R)-3-Hydroxydodecanoyl-[acyl-carrier protein] + NADP+  (cytosol)
   Genes: HMPREF1626_RS00210 or HMPREF1626_RS01985

54. 10-methyl-trans-undec-2-enoyl-ACPNAD+ oxidoreductase (A-specific) (EAR10M11x), EC 1.3.1.9
   10-methyl-trans-undec-2-enoyl-ACP + H+ + NADH -> 10-methyl-undecanoyl-ACP + NAD+  (cytosol)
   Genes: HMPREF1626_RS00205

55. 10-methyl-undecanoyl-ACPmalonyl-[acyl-carrier-protein] C-acyltransferase (decarboxylating) (3OAS10M11), EC 2.3.1.41
   10-methyl-undecanoyl-ACP + H+ + Malonyl-[acyl-carrier protein] -> 12-methyl-3-oxo-tridecanoyl-ACP + acyl carrier protein + CO2  (cytosol)
   Genes: unknown gene and HMPREF1626_RS05910

56. 12-methyl-3-oxo-tridecanoyl-ACPNADP+ oxidoreductase (3OAR12M13), EC 1.1.1.100
   12-methyl-3-oxo-tridecanoyl-ACP + H+ + NADPH <-> 12-methyl-3-hydroxy-tridecanoyl-ACP + NADP+  (cytosol)
   Genes: HMPREF1626_RS01985 or HMPREF1626_RS00210

57. enoyl-[acyl-carrier-protein] reductase (NADH) (n-C12:0) (EAR120x), EC 1.3.1.9
   H+ + NADH + trans-Dodec-2-enoyl-[acyl-carrier protein] -> Dodecanoyl-ACP (n-C12:0ACP) + NAD+  (cytosol)
   Genes: HMPREF1626_RS00205

58. 3-oxoacyl-[acyl-carrier-protein] synthase (n-C14:0) (3OAS140), EC 2.3.1.41
   Dodecanoyl-ACP (n-C12:0ACP) + H+ + Malonyl-[acyl-carrier protein] -> 3-Oxotetradecanoyl-[acyl-carrier protein] + acyl carrier protein + CO2  (cytosol)
   Genes: unknown gene and HMPREF1626_RS05910

59. 3-oxoacyl-[acyl-carrier-protein] reductase (n-C14:0) (3OAR140), EC 1.1.1.100
   3-Oxotetradecanoyl-[acyl-carrier protein] + H+ + NADPH <-> (R)-3-Hydroxytetradecanoyl-[acyl-carrier protein] + NADP+  (cytosol)
   Genes: HMPREF1626_RS01985 or HMPREF1626_RS00210

60. 12-methyl-trans-tridec-2-enoyl-ACPNAD+ oxidoreductase (A-specific) (EAR12M13x), EC 1.3.1.9
   12-methyl-trans-tridec-2-enoyl-ACP + H+ + NADH -> 12-methyl-tridecanoyl-ACP + NAD+  (cytosol)
   Genes: HMPREF1626_RS00205

61. 12-methyl-tridecanoyl-ACPmalonyl-[acyl-carrier-protein] C-acyltransferase (decarboxylating) (3OAS12M13), EC 2.3.1.41
   12-methyl-tridecanoyl-ACP + H+ + Malonyl-[acyl-carrier protein] -> 14-methyl-3-oxo-pentadecanoyl-ACP + acyl carrier protein + CO2  (cytosol)
   Genes: unknown gene and HMPREF1626_RS05910

62. 14-methyl-3-oxo-pentadecanoyl-ACPNADP+ oxidoreductase (3OAR14M15), EC 1.1.1.100
   14-methyl-3-oxo-pentadecanoyl-ACP + H+ + NADPH <-> 14-methyl-3-hydroxy-pentadecanoyl-ACP + NADP+  (cytosol)
   Genes: HMPREF1626_RS01985 or HMPREF1626_RS00210

63. enoyl-[acyl-carrier-protein] reductase (NADH) (n-C14:0) (EAR140x), EC 1.3.1.9
   H+ + NADH + trans-Tetradec-2-enoyl-[acyl-carrier protein] -> Myristoyl-ACP (n-C14:0ACP) + NAD+  (cytosol)
   Genes: HMPREF1626_RS00205

64. 3-oxoacyl-[acyl-carrier-protein] synthase (n-C16:0) (3OAS160), EC 2.3.1.41
   H+ + Malonyl-[acyl-carrier protein] + Myristoyl-ACP (n-C14:0ACP) -> 3-Oxohexadecanoyl-[acyl-carrier protein] + acyl carrier protein + CO2  (cytosol)
   Genes: HMPREF1626_RS05910 and unknown gene

65. 3-oxoacyl-[acyl-carrier-protein] reductase (n-C16:0) (3OAR160), EC 1.1.1.100
   3-Oxohexadecanoyl-[acyl-carrier protein] + H+ + NADPH <-> R-3-hydroxypalmitoyl-[acyl-carrier protein] + NADP+  (cytosol)
   Genes: HMPREF1626_RS01985 or HMPREF1626_RS00210

66. 14-methyl-trans-pentadec-2-enoyl-ACPNAD+ oxidoreductase (A-specific) (EAR14M15x), EC 1.3.1.9
   14-methyl-trans-pentadec-2-enoyl-ACP + H+ + NADH -> 14-methyl-pentadecanoyl-ACP + NAD+  (cytosol)
   Genes: HMPREF1626_RS00205

67. enoyl-[acyl-carrier-protein] reductase (NADH) (n-C16:0) (EAR160x), EC 1.3.1.9
   H+ + NADH + trans-Hexadec-2-enoyl-[acyl-carrier protein] -> NAD+ + Palmitoyl-ACP (n-C16:0ACP)  (cytosol)
   Genes: HMPREF1626_RS00205

68. 3-oxoacyl-[acyl-carrier-protein] synthase (n-C18:0) (3OAS180), EC 2.3.1.41
   H+ + Malonyl-[acyl-carrier protein] + Palmitoyl-ACP (n-C16:0ACP) -> 3-Oxooctadecanoyl-[acyl-carrier protein] + acyl carrier protein + CO2  (cytosol)
   Genes: unknown gene and HMPREF1626_RS05910

69. 3-oxoacyl-[acyl-carrier-protein] reductase (n-C18:0) (3OAR180), EC 1.1.1.100
   3-Oxooctadecanoyl-[acyl-carrier protein] + H+ + NADPH <-> (R)-3-Hydroxyoctadecanoyl-[acyl-carrier protein] + NADP+  (cytosol)
   Genes: HMPREF1626_RS00210 or HMPREF1626_RS01985

70. enoyl-[acyl-carrier-protein] reductase (NADH) (n-C18:0) (EAR180x), EC 1.3.1.9
   H+ + NADH + trans-octadec-2-enoyl-[acyl-carrier protein] -> NAD+ + Octadecanoyl-ACP (n-C18:0ACP)  (cytosol)
   Genes: HMPREF1626_RS00205

71. enoyl-[acyl-carrier-protein] reductase (NADH) (n-C4:0) (EAR40x), EC 1.3.1.9
   But-2-enoyl-[acyl-carrier protein] + H+ + NADH -> Butyryl-ACP (n-C4:0ACP) + NAD+  (cytosol)
   Genes: HMPREF1626_RS00205

72. 3-oxoacyl-[acyl-carrier-protein] synthase (n-C6:0) (3OAS60), EC 2.3.1.41
   Butyryl-ACP (n-C4:0ACP) + H+ + Malonyl-[acyl-carrier protein] -> 3-Oxohexanoyl-[acyl-carrier protein] + acyl carrier protein + CO2  (cytosol)
   Genes: unknown gene and HMPREF1626_RS05910

73. 3-oxoacyl-[acyl-carrier-protein] reductase (n-C6:0) (3OAR60), EC 1.1.1.100
   3-Oxohexanoyl-[acyl-carrier protein] + H+ + NADPH <-> (R)-3-Hydroxyhexanoyl-[acyl-carrier protein] + NADP+  (cytosol)
   Genes: HMPREF1626_RS01985 or HMPREF1626_RS00210

74. 4-methyl-trans-pent-2-enoyl-ACPNAD+ oxidoreductase (A-specific) (EAR4M5x), EC 1.3.1.9
   4-methyl-trans-pent-2-enoyl-ACP + H+ + NADH -> 4-methyl-pentanoyl-ACP + NAD+  (cytosol)
   Genes: HMPREF1626_RS00205

75. 4-methyl-pentanoyl-ACPmalonyl-[acyl-carrier-protein] C-acyltransferase (decarboxylating) (3OAS4M5), EC 2.3.1.41
   4-methyl-pentanoyl-ACP + H+ + Malonyl-[acyl-carrier protein] -> 6-methyl-3-oxo-heptanoyl-ACP + acyl carrier protein + CO2  (cytosol)
   Genes: HMPREF1626_RS05910 and unknown gene

76. 6-methyl-3-oxo-heptanoyl-ACPNADP+ oxidoreductase (3OAR6M7), EC 1.1.1.100
   6-methyl-3-oxo-heptanoyl-ACP + H+ + NADPH <-> 6-methyl-3-hydroxy-heptanoyl-ACP + NADP+  (cytosol)
   Genes: HMPREF1626_RS01985 or HMPREF1626_RS00210

77. enoyl-[acyl-carrier-protein] reductase (NADH) (n-C6:0) (EAR60x), EC 1.3.1.9
   H+ + NADH + trans-Hex-2-enoyl-[acyl-carrier protein] -> Hexanoyl-ACP (n-C6:0ACP) + NAD+  (cytosol)
   Genes: HMPREF1626_RS00205

78. 3-oxoacyl-[acyl-carrier-protein] synthase (n-C8:0) (3OAS80), EC 2.3.1.41
   H+ + Hexanoyl-ACP (n-C6:0ACP) + Malonyl-[acyl-carrier protein] -> 3-Oxooctanoyl-[acyl-carrier protein] + acyl carrier protein + CO2  (cytosol)
   Genes: unknown gene and HMPREF1626_RS05910

79. 3-oxoacyl-[acyl-carrier-protein] reductase (n-C8:0) (3OAR80), EC 1.1.1.100
   3-Oxooctanoyl-[acyl-carrier protein] + H+ + NADPH <-> (R)-3-Hydroxyoctanoyl-[acyl-carrier protein] + NADP+  (cytosol)
   Genes: HMPREF1626_RS00210 or HMPREF1626_RS01985

80. 6-methyl-trans-hept-2-enoyl-ACPNAD+ oxidoreductase (A-specific) (EAR6M7x), EC 1.3.1.9
   6-methyl-trans-hept-2-enoyl-ACP + H+ + NADH -> 6-methyl-heptanoyl-ACP + NAD+  (cytosol)
   Genes: HMPREF1626_RS00205

81. 6-methyl-heptanoyl-ACPmalonyl-[acyl-carrier-protein] C-acyltransferase (decarboxylating) (3OAS6M7), EC 2.3.1.41
   6-methyl-heptanoyl-ACP + H+ + Malonyl-[acyl-carrier protein] -> 8-methyl-3-oxo-nonanoyl-ACP + acyl carrier protein + CO2  (cytosol)
   Genes: unknown gene and HMPREF1626_RS05910

82. 8-methyl-3-oxo-nonanoyl-ACPNADP+ oxidoreductase (3OAR8M9), EC 1.1.1.100
   8-methyl-3-oxo-nonanoyl-ACP + H+ + NADPH <-> 8-methyl-3-hydroxy-nonanoyl-ACP + NADP+  (cytosol)
   Genes: HMPREF1626_RS01985 or HMPREF1626_RS00210

83. enoyl-[acyl-carrier-protein] reductase (NADH) (n-C8:0) (EAR80x), EC 1.3.1.9
   H+ + NADH + trans-Oct-2-enoyl-[acyl-carrier protein] -> NAD+ + Octanoyl-ACP (n-C8:0ACP)  (cytosol)
   Genes: HMPREF1626_RS00205

84. 3-oxoacyl-[acyl-carrier-protein] synthase (n-C10:0) (3OAS100), EC 2.3.1.41
   H+ + Malonyl-[acyl-carrier protein] + Octanoyl-ACP (n-C8:0ACP) -> 3-Oxodecanoyl-[acyl-carrier protein] + acyl carrier protein + CO2  (cytosol)
   Genes: unknown gene and HMPREF1626_RS05910

85. 3-oxoacyl-[acyl-carrier-protein] reductase (n-C10:0) (3OAR100), EC 1.1.1.100
   3-Oxodecanoyl-[acyl-carrier protein] + H+ + NADPH <-> (R)-3-Hydroxydecanoyl-[acyl-carrier protein] + NADP+  (cytosol)
   Genes: HMPREF1626_RS01985 or HMPREF1626_RS00210

86. 8-methyl-trans-non-2-enoyl-ACPNAD+ oxidoreductase (A-specific) (EAR8M9x), EC 1.3.1.9
   8-methyl-trans-non-2-enoyl-ACP + H+ + NADH -> 8-methyl-nonanoyl-ACP + NAD+  (cytosol)
   Genes: HMPREF1626_RS00205

87. 8-methyl-nonanoyl-ACPmalonyl-[acyl-carrier-protein] C-acyltransferase (decarboxylating) (3OAS8M9), EC 2.3.1.41
   8-methyl-nonanoyl-ACP + H+ + Malonyl-[acyl-carrier protein] -> 10-methyl-3-oxo-undecanoyl-ACP + acyl carrier protein + CO2  (cytosol)
   Genes: unknown gene and HMPREF1626_RS05910

88. 10-methyl-3-oxo-undecanoyl-ACPNADP+ oxidoreductase (3OAR10M11), EC 1.1.1.100
   10-methyl-3-oxo-undecanoyl-ACP + H+ + NADPH <-> 10-methyl-3-hydroxy-undecanoyl-ACP + NADP+  (cytosol)
   Genes: HMPREF1626_RS00210 or HMPREF1626_RS01985

89. Fatty-Acid- Coenzyme A Ligase (Tetradecanoate) (FACOAL140i), EC 6.2.1.3
   ATP + CoA + tetradecanoate (n-C14:0) -> AMP + Diphosphate + Tetradecanoyl-CoA (n-C14:0CoA)  (cytosol)
   Genes: HMPREF1626_RS10765 or HMPREF1626_RS10325 or HMPREF1626_RS10320 or HMPREF1626_RS10760

90. C160 Fatty Acid Activation (FACOAL160i), EC 6.2.1.3
   ATP + CoA + Hexadecanoate (n-C16:0) -> AMP + Palmitoyl-CoA (n-C16:0CoA) + Diphosphate  (cytosol)
   Genes: HMPREF1626_RS10325 or HMPREF1626_RS10765 or HMPREF1626_RS10760 or HMPREF1626_RS10320

91. Fatty-Acid- Coenzyme A Ligase (Hexadecenoate) (FACOAL161)
   ATP + CoA + Hexadecenoate (n-C16:1) <-> AMP + Hexadecenoyl-CoA (n-C16:1CoA) + Diphosphate  (cytosol)
   Genes: HMPREF1626_RS10765 or HMPREF1626_RS10325 or HMPREF1626_RS10320 or HMPREF1626_RS10760

92. C180 Fatty Acid Activation (FACOAL180i), EC 6.2.1.3
   ATP + CoA + octadecanoate (n-C18:0) -> AMP + Diphosphate + Stearoyl-CoA (n-C18:0CoA)  (cytosol)
   Genes: HMPREF1626_RS10320 or HMPREF1626_RS10760 or HMPREF1626_RS10765 or HMPREF1626_RS10325

93. C181 Fatty Acid Activation (FACOAL181i), EC 6.2.1.3
   ATP + CoA + octadecenoate (n-C18:1) -> AMP + Octadecenoyl-CoA (n-C18:1CoA) + Diphosphate  (cytosol)
   Genes: HMPREF1626_RS10765 or HMPREF1626_RS10325 or HMPREF1626_RS10760 or HMPREF1626_RS10320

94. fatty-acid--CoA ligase (ANTEISO15) (FACOALAI15), EC 6.2.1.3
   ATP + CoA + Fatty acid (Anteiso-C15:0) <-> fa4coa,Anteiso-C15:0 CoA Anteisopentadecanoyl-CoA + AMP + Diphosphate  (cytosol)
   Genes: HMPREF1626_RS10760 or HMPREF1626_RS10320 or HMPREF1626_RS10325 or HMPREF1626_RS10765

95. fatty-acid--CoA ligase (ANTEISO17) (FACOALAI17), EC 6.2.1.3
   ATP + CoA + Fatty acid (Anteiso-C17:0) <-> fa12coa,Anteiso-C17:0 CoA Anteisoheptadecanoyl-CoA + AMP + Diphosphate  (cytosol)
   Genes: HMPREF1626_RS10760 or HMPREF1626_RS10320 or HMPREF1626_RS10325 or HMPREF1626_RS10765

96. fatty-acid--CoA ligase (ISO14) (FACOALI14), EC 6.2.1.3
   ATP + CoA + Fatty acid (Iso-C14:0) <-> AMP + fa1coa,Iso-C14:0 CoA Isotetradecanoyl-CoA + Diphosphate  (cytosol)
   Genes: HMPREF1626_RS10760 or HMPREF1626_RS10320 or HMPREF1626_RS10325 or HMPREF1626_RS10765

97. fatty-acid--CoA ligase (ISO15) (FACOALI15), EC 6.2.1.3
   ATP + CoA + Fatty acid (Iso-C15:0) <-> AMP + fa3coa,Iso-C15:0 CoA Isopentadecanoyl-CoA + Diphosphate  (cytosol)
   Genes: HMPREF1626_RS10325 or HMPREF1626_RS10765 or HMPREF1626_RS10760 or HMPREF1626_RS10320

98. fatty-acid--CoA ligase (ISO16) (FACOALI16), EC 6.2.1.3
   ATP + CoA + Fatty acid (iso-C16:0) <-> AMP + fa6coa,Iso-C16:0 CoA Isohexadecanoyl-CoA + Diphosphate  (cytosol)
   Genes: HMPREF1626_RS10760 or HMPREF1626_RS10320 or HMPREF1626_RS10325 or HMPREF1626_RS10765

99. fatty-acid--CoA ligase (ISO17) (FACOALI17), EC 6.2.1.3
   ATP + CoA + Fatty acid (Iso-C17:0) <-> AMP + fa11coa, Iso-C17:0 CoA Isoheptadecanoyl-CoA + Diphosphate  (cytosol)
   Genes: HMPREF1626_RS10320 or HMPREF1626_RS10760 or HMPREF1626_RS10325 or HMPREF1626_RS10765

100. 3-hydroxyacyl-CoA dehydrogenase (acetoacetyl-CoA) (HACD1), EC 1.1.1.35
   Acetoacetyl-CoA + H+ + NADH <-> (S)-3-hydroxybutanoyl-CoA(4-) + NAD+  (cytosol)
   Genes: unknown gene and HMPREF1626_RS01990

101. 3-hydroxyacyl-CoA dehydrogenase (3-oxohexanoyl-CoA) (HACD2), EC 1.1.1.35
   3-Oxohexanoyl-CoA + H+ + NADH <-> (S)-3-Hydroxyhexanoyl-CoA + NAD+  (cytosol)
   Genes: unknown gene and HMPREF1626_RS01990

102. 3-hydroxyacyl-CoA dehydrogenase (3-oxooctanoyl-CoA) (HACD3), EC 1.1.1.35
   3-Oxooctanoyl-CoA + H+ + NADH <-> (S)-3-Hydroxyoctanoyl-CoA + NAD+  (cytosol)
   Genes: unknown gene and HMPREF1626_RS01990

103. 3-hydroxyacyl-CoA dehydrogenase (3-oxodecanoyl-CoA) (HACD4), EC 1.1.1.35
   3-Oxodecanoyl-CoA + H+ + NADH <-> (S)-3-Hydroxydecanoyl-CoA + NAD+  (cytosol)
   Genes: unknown gene and HMPREF1626_RS01990

104. 3-hydroxyacyl-CoA dehydrogenase (3-oxododecanoyl-CoA) (HACD5), EC 1.1.1.35
   3-Oxododecanoyl-CoA + H+ + NADH <-> (S)-3-Hydroxydodecanoyl-CoA + NAD+  (cytosol)
   Genes: HMPREF1626_RS01990 and unknown gene

105. 3-hydroxyacyl-CoA dehydrogenase (3-oxotetradecanoyl-CoA) (HACD6), EC 1.1.1.35
   3-Oxotetradecanoyl-CoA + H+ + NADH <-> (S)-3-Hydroxytetradecanoyl-CoA + NAD+  (cytosol)
   Genes: HMPREF1626_RS01990 and unknown gene

106. 3-hydroxyacyl-CoA dehydrogenase (3-oxohexadecanoyl-CoA) (HACD7), EC 1.1.1.35
   3-oxopalmitoyl-CoA(4-) + H+ + NADH <-> (S)-3-Hydroxyhexadecanoyl-CoA + NAD+  (cytosol)
   Genes: HMPREF1626_RS01990 and unknown gene

107. 3-hydroxyacyl-CoA dehydrogenase (2-Methylacetoacetyl-CoA) (HACD9), EC 1.1.1.35
   (2S,3S)-3-hydroxy-2-methylbutanoyl-CoA(4-) + NAD+ <-> 2-methylacetoacetyl-CoA(4-) + H+ + NADH  (cytosol)
   Genes: HMPREF1626_RS01990 and unknown gene

108. 3-hydroxyadipyl-CoA dehydrogenase (NADH) (HADPCOADH3), EC 1.1.1.35
   (3S)-3-Hydroxyadipyl-CoA + NAD+ -> H+ + NADH + 3-Oxoadipyl-CoA  (cytosol)
   Genes: unknown gene and HMPREF1626_RS01990

109. beta-ketoacyl-ACP synthase (KAS14), EC 2.3.1.41
   Acetyl-ACP + H+ + Malonyl-[acyl-carrier protein] -> acyl carrier protein + Acetoacetyl-ACP + CO2  (cytosol)
   Genes: unknown gene and HMPREF1626_RS05910

110. 3-oxoacyl-[acyl-carrier-protein] reductase (n-C4:0) (3OAR40), EC 1.1.1.100
   Acetoacetyl-ACP + H+ + NADPH <-> (3R)-3-Hydroxyacyl-[acyl-carrier protein] + NADP+  (cytosol)
   Genes: HMPREF1626_RS00210 or HMPREF1626_RS01985